1018 (emmaatlls/git_repository_emma): Heavy Metal Tolerance
Organism: an organism or community that the file does not name
5 reactions and 3 genes.
The model file names no subsystems; reactions are grouped by the subsystem or pathway that their identifiers have in BiGG, VMH, KEGG or MetaCyc, so a group may be only a fragment of its pathway.

- Cadmium [cytosol] + H+ [periplasm] => Cadmium [extracellular space] + H+ [cytosol]. Cadmium  Cd2  transport out via proton antiport  cytosolexternal, encoded by ALHEKM_05302.
- Cadmium [periplasm] + H+ [periplasm] => Cadmium [extracellular space] + H+ [cytosol]. Cadmium  Cd2  transport out via proton antiport  periplasmexternal, encoded by ALHEKM_05302.
- Copper [cytosol] + H+ [periplasm] + Potassium [periplasm] => Copper [periplasm] + H+ [cytosol] + Potassium [cytosol]. Copper  Cu2  transport out via proton antiport  periplasm, encoded by ALHEKM_01700.
- H+ [periplasm] + Zinc [cytosol] => H+ [cytosol] + Zinc [extracellular space]. Zinc  Zn2  transport out via proton antiport  cytosolexternal, encoded by ALHEKM_05302 or (ALHEKM_00458 and ALHEKM_05302).
- H+ [periplasm] + Zinc [periplasm] => H+ [cytosol] + Zinc [extracellular space]. Zinc  Zn2  transport out via proton antiport  periplasmexternal, encoded by ALHEKM_05302 or (ALHEKM_00458 and ALHEKM_05302).